AGORA 1.03 Clostridium sartagoforme AAU1: Fatty acid oxidation
Organism: Clostridium sartagoforme AAU1
8 reactions and 6 genes.

- Acetyl-CoA + Butanoyl-CoA <-> 3-Oxohexanoyl-CoA + Coenzyme A in the cytosol. acetyl-CoA C-acyltransferase (butanoyl-CoA) (r) (EC 2.3.1.16, 2.3.1.9), encoded by g.31085.CDS.630 or (g.31085.CDS.2571 or g.31085.CDS.630).
- Acetyl-CoA + Hexanoyl-CoA (n-C6:0CoA) <-> 3-Oxooctanoyl-CoA + Coenzyme A in the cytosol. acetyl-CoA C-acyltransferase (hexanoyl-CoA) (r) (EC 2.3.1.9), encoded by g.31085.CDS.630.
- Acetyl-CoA + Octanoyl-CoA (n-C8:0CoA) <-> 3-Oxodecanoyl-CoA + Coenzyme A in the cytosol. acetyl-CoA C-acyltransferase (octanoyl-CoA) (r) (EC 2.3.1.16, 2.3.1.9), encoded by g.31085.CDS.630.
- Acetyl-CoA + Decanoyl-CoA (n-C10:0CoA) <-> 3-Oxododecanoyl-CoA + Coenzyme A in the cytosol. acetyl-CoA C-acyltransferase (decanoyl-CoA) (r) (EC 2.3.1.9), encoded by g.31085.CDS.630.
- Acetyl-CoA + Dodecanoyl-CoA (n-C12:0CoA) <-> 3-Oxotetradecanoyl-CoA + Coenzyme A in the cytosol. acetyl-CoA C-acyltransferase (dodecanoyl-CoA) (r) (EC 2.3.1.16, 2.3.1.9), encoded by g.31085.CDS.630.
- Acetyl-CoA + Tetradecanoyl-CoA (n-C14:0CoA) <-> 3-oxopalmitoyl-CoA(4-) + Coenzyme A in the cytosol. acetyl-CoA C-acyltransferase (tetradecanoyl-CoA) (r) (EC 2.3.1.155, 2.3.1.16, 2.3.1.9), encoded by g.31085.CDS.630.
- acyl carrier protein + Acetyl-CoA <-> Acetyl-ACP + Coenzyme A in the cytosol. Acetyl Coenzyme A Acp Transacylase (EC 2.3.1.-, 2.3.1.179, 2.3.1.180), encoded by g.31085.CDS.1276 and (g.31085.CDS.332 or g.31085.CDS.1856).
- acyl carrier protein + Malonyl-CoA <-> Coenzyme A + Malonyl-[acyl-carrier protein] in the cytosol. Malonyl Coenzyme A-Acp Transacylase (EC 2.3.1.-, 2.3.1.0, 2.3.1.39), encoded by g.31085.CDS.1015.